M_barkeri_iMG746 (ankueken/SCC): Reactions with no subsystem (part 1 of 3)
Organism: an organism or community that the file does not name
954 reactions.

1. Enzyme GPR 1 Import Export (Enzyme_GPR_1_Import_Export_rev)
   => Enzyme_GPR_1
   Genes: unknown gene

2. Enzyme_GPR_1_Import_Export
   Enzyme_GPR_1 =>
   Genes: unknown gene

3. Enzyme GPR 2 Import Export (Enzyme_GPR_2_Import_Export_rev)
   => Enzyme_GPR_2
   Genes: unknown gene

4. Enzyme_GPR_2_Import_Export
   Enzyme_GPR_2 =>
   Genes: unknown gene

5. Enzyme GPR 3 Import Export (Enzyme_GPR_3_Import_Export_rev)
   => Enzyme_GPR_3
   Genes: unknown gene

6. Enzyme_GPR_3_Import_Export
   Enzyme_GPR_3 =>
   Genes: unknown gene

7. Enzyme GPR 4 Import Export (Enzyme_GPR_4_Import_Export_rev)
   => Enzyme_GPR_4
   Genes: unknown gene

8. Enzyme_GPR_4_Import_Export
   Enzyme_GPR_4 =>
   Genes: unknown gene

9. Enzyme GPR 5 Import Export (Enzyme_GPR_5_Import_Export_rev)
   => Enzyme_GPR_5
   Genes: unknown gene

10. Enzyme_GPR_5_Import_Export
   Enzyme_GPR_5 =>
   Genes: unknown gene

11. Enzyme GPR 6 Import Export (Enzyme_GPR_6_Import_Export_rev)
   => Enzyme_GPR_6
   Genes: unknown gene

12. Enzyme_GPR_6_Import_Export
   Enzyme_GPR_6 =>
   Genes: unknown gene

13. Enzyme GPR 7 Import Export (Enzyme_GPR_7_Import_Export_rev)
   => Enzyme_GPR_7
   Genes: unknown gene

14. Enzyme_GPR_7_Import_Export
   Enzyme_GPR_7 =>
   Genes: unknown gene

15. Enzyme GPR 8 Import Export (Enzyme_GPR_8_Import_Export_rev)
   => Enzyme_GPR_8
   Genes: unknown gene

16. Enzyme_GPR_8_Import_Export
   Enzyme_GPR_8 =>
   Genes: unknown gene

17. Enzyme GPR 9 Import Export (Enzyme_GPR_9_Import_Export_rev)
   => Enzyme_GPR_9
   Genes: unknown gene

18. Enzyme_GPR_9_Import_Export
   Enzyme_GPR_9 =>
   Genes: unknown gene

19. Enzyme GPR 10 Import Export (Enzyme_GPR_10_Import_Export_rev)
   => Enzyme_GPR_10
   Genes: unknown gene

20. Enzyme_GPR_10_Import_Export
   Enzyme_GPR_10 =>
   Genes: unknown gene

21. Enzyme GPR 11 Import Export (Enzyme_GPR_11_Import_Export_rev)
   => Enzyme_GPR_11
   Genes: unknown gene

22. Enzyme_GPR_11_Import_Export
   Enzyme_GPR_11 =>
   Genes: unknown gene

23. Enzyme GPR 12 Import Export (Enzyme_GPR_12_Import_Export_rev)
   => Enzyme_GPR_12
   Genes: unknown gene

24. Enzyme_GPR_12_Import_Export
   Enzyme_GPR_12 =>
   Genes: unknown gene

25. Enzyme GPR 13 Import Export (Enzyme_GPR_13_Import_Export_rev)
   => Enzyme_GPR_13
   Genes: unknown gene

26. Enzyme_GPR_13_Import_Export
   Enzyme_GPR_13 =>
   Genes: unknown gene

27. Enzyme GPR 14 Import Export (Enzyme_GPR_14_Import_Export_rev)
   => Enzyme_GPR_14
   Genes: unknown gene

28. Enzyme_GPR_14_Import_Export
   Enzyme_GPR_14 =>
   Genes: unknown gene

29. Enzyme GPR 15 Import Export (Enzyme_GPR_15_Import_Export_rev)
   => Enzyme_GPR_15
   Genes: unknown gene

30. Enzyme_GPR_15_Import_Export
   Enzyme_GPR_15 =>
   Genes: unknown gene

31. Enzyme GPR 16 Import Export (Enzyme_GPR_16_Import_Export_rev)
   => Enzyme_GPR_16
   Genes: unknown gene

32. Enzyme_GPR_16_Import_Export
   Enzyme_GPR_16 =>
   Genes: unknown gene

33. Enzyme GPR 17 Import Export (Enzyme_GPR_17_Import_Export_rev)
   => Enzyme_GPR_17
   Genes: unknown gene

34. Enzyme_GPR_17_Import_Export
   Enzyme_GPR_17 =>
   Genes: unknown gene

35. Enzyme GPR 18 Import Export (Enzyme_GPR_18_Import_Export_rev)
   => Enzyme_GPR_18
   Genes: unknown gene

36. Enzyme_GPR_18_Import_Export
   Enzyme_GPR_18 =>
   Genes: unknown gene

37. Enzyme GPR 19 Import Export (Enzyme_GPR_19_Import_Export_rev)
   => Enzyme_GPR_19
   Genes: unknown gene

38. Enzyme_GPR_19_Import_Export
   Enzyme_GPR_19 =>
   Genes: unknown gene

39. Enzyme GPR 20 Import Export (Enzyme_GPR_20_Import_Export_rev)
   => Enzyme_GPR_20
   Genes: unknown gene

40. Enzyme_GPR_20_Import_Export
   Enzyme_GPR_20 =>
   Genes: unknown gene

41. Enzyme GPR 21 Import Export (Enzyme_GPR_21_Import_Export_rev)
   => Enzyme_GPR_21
   Genes: unknown gene

42. Enzyme_GPR_21_Import_Export
   Enzyme_GPR_21 =>
   Genes: unknown gene

43. Enzyme GPR 22 Import Export (Enzyme_GPR_22_Import_Export_rev)
   => Enzyme_GPR_22
   Genes: unknown gene

44. Enzyme_GPR_22_Import_Export
   Enzyme_GPR_22 =>
   Genes: unknown gene

45. Enzyme GPR 23 Import Export (Enzyme_GPR_23_Import_Export_rev)
   => Enzyme_GPR_23
   Genes: unknown gene

46. Enzyme_GPR_23_Import_Export
   Enzyme_GPR_23 =>
   Genes: unknown gene

47. Enzyme GPR 24 Import Export (Enzyme_GPR_24_Import_Export_rev)
   => Enzyme_GPR_24
   Genes: unknown gene

48. Enzyme_GPR_24_Import_Export
   Enzyme_GPR_24 =>
   Genes: unknown gene

49. Enzyme GPR 25 Import Export (Enzyme_GPR_25_Import_Export_rev)
   => Enzyme_GPR_25
   Genes: unknown gene

50. Enzyme_GPR_25_Import_Export
   Enzyme_GPR_25 =>
   Genes: unknown gene

51. Enzyme GPR 26 Import Export (Enzyme_GPR_26_Import_Export_rev)
   => Enzyme_GPR_26
   Genes: unknown gene

52. Enzyme_GPR_26_Import_Export
   Enzyme_GPR_26 =>
   Genes: unknown gene

53. Enzyme GPR 27 Import Export (Enzyme_GPR_27_Import_Export_rev)
   => Enzyme_GPR_27
   Genes: unknown gene

54. Enzyme_GPR_27_Import_Export
   Enzyme_GPR_27 =>
   Genes: unknown gene

55. Enzyme GPR 28 Import Export (Enzyme_GPR_28_Import_Export_rev)
   => Enzyme_GPR_28
   Genes: unknown gene

56. Enzyme_GPR_28_Import_Export
   Enzyme_GPR_28 =>
   Genes: unknown gene

57. Enzyme GPR 29 Import Export (Enzyme_GPR_29_Import_Export_rev)
   => Enzyme_GPR_29
   Genes: unknown gene

58. Enzyme_GPR_29_Import_Export
   Enzyme_GPR_29 =>
   Genes: unknown gene

59. Enzyme GPR 30 Import Export (Enzyme_GPR_30_Import_Export_rev)
   => Enzyme_GPR_30
   Genes: unknown gene

60. Enzyme_GPR_30_Import_Export
   Enzyme_GPR_30 =>
   Genes: unknown gene

61. Enzyme GPR 31 Import Export (Enzyme_GPR_31_Import_Export_rev)
   => Enzyme_GPR_31
   Genes: unknown gene

62. Enzyme_GPR_31_Import_Export
   Enzyme_GPR_31 =>
   Genes: unknown gene

63. Enzyme GPR 32 Import Export (Enzyme_GPR_32_Import_Export_rev)
   => Enzyme_GPR_32
   Genes: unknown gene

64. Enzyme_GPR_32_Import_Export
   Enzyme_GPR_32 =>
   Genes: unknown gene

65. Enzyme GPR 33 Import Export (Enzyme_GPR_33_Import_Export_rev)
   => Enzyme_GPR_33
   Genes: unknown gene

66. Enzyme_GPR_33_Import_Export
   Enzyme_GPR_33 =>
   Genes: unknown gene

67. Enzyme GPR 34 Import Export (Enzyme_GPR_34_Import_Export_rev)
   => Enzyme_GPR_34
   Genes: unknown gene

68. Enzyme_GPR_34_Import_Export
   Enzyme_GPR_34 =>
   Genes: unknown gene

69. Enzyme GPR 35 Import Export (Enzyme_GPR_35_Import_Export_rev)
   => Enzyme_GPR_35
   Genes: unknown gene

70. Enzyme_GPR_35_Import_Export
   Enzyme_GPR_35 =>
   Genes: unknown gene

71. Enzyme GPR 36 Import Export (Enzyme_GPR_36_Import_Export_rev)
   => Enzyme_GPR_36
   Genes: unknown gene

72. Enzyme_GPR_36_Import_Export
   Enzyme_GPR_36 =>
   Genes: unknown gene

73. Enzyme GPR 37 Import Export (Enzyme_GPR_37_Import_Export_rev)
   => Enzyme_GPR_37
   Genes: unknown gene

74. Enzyme_GPR_37_Import_Export
   Enzyme_GPR_37 =>
   Genes: unknown gene

75. Enzyme GPR 38 Import Export (Enzyme_GPR_38_Import_Export_rev)
   => Enzyme_GPR_38
   Genes: unknown gene

76. Enzyme_GPR_38_Import_Export
   Enzyme_GPR_38 =>
   Genes: unknown gene

77. Enzyme GPR 39 Import Export (Enzyme_GPR_39_Import_Export_rev)
   => Enzyme_GPR_39
   Genes: unknown gene

78. Enzyme_GPR_39_Import_Export
   Enzyme_GPR_39 =>
   Genes: unknown gene

79. Enzyme GPR 40 Import Export (Enzyme_GPR_40_Import_Export_rev)
   => Enzyme_GPR_40
   Genes: unknown gene

80. Enzyme_GPR_40_Import_Export
   Enzyme_GPR_40 =>
   Genes: unknown gene

81. Enzyme GPR 41 Import Export (Enzyme_GPR_41_Import_Export_rev)
   => Enzyme_GPR_41
   Genes: unknown gene

82. Enzyme_GPR_41_Import_Export
   Enzyme_GPR_41 =>
   Genes: unknown gene

83. Enzyme GPR 42 Import Export (Enzyme_GPR_42_Import_Export_rev)
   => Enzyme_GPR_42
   Genes: unknown gene

84. Enzyme_GPR_42_Import_Export
   Enzyme_GPR_42 =>
   Genes: unknown gene

85. Enzyme GPR 43 Import Export (Enzyme_GPR_43_Import_Export_rev)
   => Enzyme_GPR_43
   Genes: unknown gene

86. Enzyme_GPR_43_Import_Export
   Enzyme_GPR_43 =>
   Genes: unknown gene

87. Enzyme GPR 44 Import Export (Enzyme_GPR_44_Import_Export_rev)
   => Enzyme_GPR_44
   Genes: unknown gene

88. Enzyme_GPR_44_Import_Export
   Enzyme_GPR_44 =>
   Genes: unknown gene

89. Enzyme GPR 45 Import Export (Enzyme_GPR_45_Import_Export_rev)
   => Enzyme_GPR_45
   Genes: unknown gene

90. Enzyme_GPR_45_Import_Export
   Enzyme_GPR_45 =>
   Genes: unknown gene

91. Enzyme GPR 46 Import Export (Enzyme_GPR_46_Import_Export_rev)
   => Enzyme_GPR_46
   Genes: unknown gene

92. Enzyme_GPR_46_Import_Export
   Enzyme_GPR_46 =>
   Genes: unknown gene

93. Enzyme GPR 47 Import Export (Enzyme_GPR_47_Import_Export_rev)
   => Enzyme_GPR_47
   Genes: unknown gene

94. Enzyme_GPR_47_Import_Export
   Enzyme_GPR_47 =>
   Genes: unknown gene

95. Enzyme GPR 48 Import Export (Enzyme_GPR_48_Import_Export_rev)
   => Enzyme_GPR_48
   Genes: unknown gene

96. Enzyme_GPR_48_Import_Export
   Enzyme_GPR_48 =>
   Genes: unknown gene

97. Enzyme GPR 49 Import Export (Enzyme_GPR_49_Import_Export_rev)
   => Enzyme_GPR_49
   Genes: unknown gene

98. Enzyme_GPR_49_Import_Export
   Enzyme_GPR_49 =>
   Genes: unknown gene

99. Enzyme GPR 50 Import Export (Enzyme_GPR_50_Import_Export_rev)
   => Enzyme_GPR_50
   Genes: unknown gene

100. Enzyme_GPR_50_Import_Export
   Enzyme_GPR_50 =>
   Genes: unknown gene

101. Enzyme GPR 51 Import Export (Enzyme_GPR_51_Import_Export_rev)
   => Enzyme_GPR_51
   Genes: unknown gene

102. Enzyme_GPR_51_Import_Export
   Enzyme_GPR_51 =>
   Genes: unknown gene

103. Enzyme GPR 52 Import Export (Enzyme_GPR_52_Import_Export_rev)
   => Enzyme_GPR_52
   Genes: unknown gene

104. Enzyme_GPR_52_Import_Export
   Enzyme_GPR_52 =>
   Genes: unknown gene

105. Enzyme GPR 53 Import Export (Enzyme_GPR_53_Import_Export_rev)
   => Enzyme_GPR_53
   Genes: unknown gene

106. Enzyme_GPR_53_Import_Export
   Enzyme_GPR_53 =>
   Genes: unknown gene

107. Enzyme GPR 54 Import Export (Enzyme_GPR_54_Import_Export_rev)
   => Enzyme_GPR_54
   Genes: unknown gene

108. Enzyme_GPR_54_Import_Export
   Enzyme_GPR_54 =>
   Genes: unknown gene

109. Enzyme GPR 55 Import Export (Enzyme_GPR_55_Import_Export_rev)
   => Enzyme_GPR_55
   Genes: unknown gene

110. Enzyme_GPR_55_Import_Export
   Enzyme_GPR_55 =>
   Genes: unknown gene

111. Enzyme GPR 56 Import Export (Enzyme_GPR_56_Import_Export_rev)
   => Enzyme_GPR_56
   Genes: unknown gene

112. Enzyme_GPR_56_Import_Export
   Enzyme_GPR_56 =>
   Genes: unknown gene

113. Enzyme GPR 57 Import Export (Enzyme_GPR_57_Import_Export_rev)
   => Enzyme_GPR_57
   Genes: unknown gene

114. Enzyme_GPR_57_Import_Export
   Enzyme_GPR_57 =>
   Genes: unknown gene

115. Enzyme GPR 58 Import Export (Enzyme_GPR_58_Import_Export_rev)
   => Enzyme_GPR_58
   Genes: unknown gene

116. Enzyme_GPR_58_Import_Export
   Enzyme_GPR_58 =>
   Genes: unknown gene

117. Enzyme GPR 59 Import Export (Enzyme_GPR_59_Import_Export_rev)
   => Enzyme_GPR_59
   Genes: unknown gene

118. Enzyme_GPR_59_Import_Export
   Enzyme_GPR_59 =>
   Genes: unknown gene

119. Enzyme GPR 60 Import Export (Enzyme_GPR_60_Import_Export_rev)
   => Enzyme_GPR_60
   Genes: unknown gene

120. Enzyme_GPR_60_Import_Export
   Enzyme_GPR_60 =>
   Genes: unknown gene

121. Enzyme GPR 61 Import Export (Enzyme_GPR_61_Import_Export_rev)
   => Enzyme_GPR_61
   Genes: unknown gene

122. Enzyme_GPR_61_Import_Export
   Enzyme_GPR_61 =>
   Genes: unknown gene

123. Enzyme GPR 62 Import Export (Enzyme_GPR_62_Import_Export_rev)
   => Enzyme_GPR_62
   Genes: unknown gene

124. Enzyme_GPR_62_Import_Export
   Enzyme_GPR_62 =>
   Genes: unknown gene

125. Enzyme GPR 63 Import Export (Enzyme_GPR_63_Import_Export_rev)
   => Enzyme_GPR_63
   Genes: unknown gene

126. Enzyme_GPR_63_Import_Export
   Enzyme_GPR_63 =>
   Genes: unknown gene

127. Enzyme GPR 64 Import Export (Enzyme_GPR_64_Import_Export_rev)
   => Enzyme_GPR_64
   Genes: unknown gene

128. Enzyme_GPR_64_Import_Export
   Enzyme_GPR_64 =>
   Genes: unknown gene

129. Enzyme GPR 65 Import Export (Enzyme_GPR_65_Import_Export_rev)
   => Enzyme_GPR_65
   Genes: unknown gene

130. Enzyme_GPR_65_Import_Export
   Enzyme_GPR_65 =>
   Genes: unknown gene

131. Enzyme GPR 66 Import Export (Enzyme_GPR_66_Import_Export_rev)
   => Enzyme_GPR_66
   Genes: unknown gene

132. Enzyme_GPR_66_Import_Export
   Enzyme_GPR_66 =>
   Genes: unknown gene

133. Enzyme GPR 67 Import Export (Enzyme_GPR_67_Import_Export_rev)
   => Enzyme_GPR_67
   Genes: unknown gene

134. Enzyme_GPR_67_Import_Export
   Enzyme_GPR_67 =>
   Genes: unknown gene

135. Enzyme GPR 68 Import Export (Enzyme_GPR_68_Import_Export_rev)
   => Enzyme_GPR_68
   Genes: unknown gene

136. Enzyme_GPR_68_Import_Export
   Enzyme_GPR_68 =>
   Genes: unknown gene

137. Enzyme GPR 69 Import Export (Enzyme_GPR_69_Import_Export_rev)
   => Enzyme_GPR_69
   Genes: unknown gene

138. Enzyme_GPR_69_Import_Export
   Enzyme_GPR_69 =>
   Genes: unknown gene

139. Enzyme GPR 70 Import Export (Enzyme_GPR_70_Import_Export_rev)
   => Enzyme_GPR_70
   Genes: unknown gene

140. Enzyme_GPR_70_Import_Export
   Enzyme_GPR_70 =>
   Genes: unknown gene

141. Enzyme GPR 71 Import Export (Enzyme_GPR_71_Import_Export_rev)
   => Enzyme_GPR_71
   Genes: unknown gene

142. Enzyme_GPR_71_Import_Export
   Enzyme_GPR_71 =>
   Genes: unknown gene

143. Enzyme GPR 72 Import Export (Enzyme_GPR_72_Import_Export_rev)
   => Enzyme_GPR_72
   Genes: unknown gene

144. Enzyme_GPR_72_Import_Export
   Enzyme_GPR_72 =>
   Genes: unknown gene

145. Enzyme GPR 73 Import Export (Enzyme_GPR_73_Import_Export_rev)
   => Enzyme_GPR_73
   Genes: unknown gene

146. Enzyme_GPR_73_Import_Export
   Enzyme_GPR_73 =>
   Genes: unknown gene

147. Enzyme GPR 74 Import Export (Enzyme_GPR_74_Import_Export_rev)
   => Enzyme_GPR_74
   Genes: unknown gene

148. Enzyme_GPR_74_Import_Export
   Enzyme_GPR_74 =>
   Genes: unknown gene

149. Enzyme GPR 75 Import Export (Enzyme_GPR_75_Import_Export_rev)
   => Enzyme_GPR_75
   Genes: unknown gene

150. Enzyme_GPR_75_Import_Export
   Enzyme_GPR_75 =>
   Genes: unknown gene

151. Enzyme GPR 76 Import Export (Enzyme_GPR_76_Import_Export_rev)
   => Enzyme_GPR_76
   Genes: unknown gene

152. Enzyme_GPR_76_Import_Export
   Enzyme_GPR_76 =>
   Genes: unknown gene

153. Enzyme GPR 77 Import Export (Enzyme_GPR_77_Import_Export_rev)
   => Enzyme_GPR_77
   Genes: unknown gene

154. Enzyme_GPR_77_Import_Export
   Enzyme_GPR_77 =>
   Genes: unknown gene

155. Enzyme GPR 78 Import Export (Enzyme_GPR_78_Import_Export_rev)
   => Enzyme_GPR_78
   Genes: unknown gene

156. Enzyme_GPR_78_Import_Export
   Enzyme_GPR_78 =>
   Genes: unknown gene

157. Enzyme GPR 79 Import Export (Enzyme_GPR_79_Import_Export_rev)
   => Enzyme_GPR_79
   Genes: unknown gene

158. Enzyme_GPR_79_Import_Export
   Enzyme_GPR_79 =>
   Genes: unknown gene

159. Enzyme GPR 80 Import Export (Enzyme_GPR_80_Import_Export_rev)
   => Enzyme_GPR_80
   Genes: unknown gene

160. Enzyme_GPR_80_Import_Export
   Enzyme_GPR_80 =>
   Genes: unknown gene

161. Enzyme GPR 81 Import Export (Enzyme_GPR_81_Import_Export_rev)
   => Enzyme_GPR_81
   Genes: unknown gene

162. Enzyme_GPR_81_Import_Export
   Enzyme_GPR_81 =>
   Genes: unknown gene

163. Enzyme GPR 82 Import Export (Enzyme_GPR_82_Import_Export_rev)
   => Enzyme_GPR_82
   Genes: unknown gene

164. Enzyme_GPR_82_Import_Export
   Enzyme_GPR_82 =>
   Genes: unknown gene

165. Enzyme GPR 83 Import Export (Enzyme_GPR_83_Import_Export_rev)
   => Enzyme_GPR_83
   Genes: unknown gene

166. Enzyme_GPR_83_Import_Export
   Enzyme_GPR_83 =>
   Genes: unknown gene

167. Enzyme GPR 84 Import Export (Enzyme_GPR_84_Import_Export_rev)
   => Enzyme_GPR_84
   Genes: unknown gene

168. Enzyme_GPR_84_Import_Export
   Enzyme_GPR_84 =>
   Genes: unknown gene

169. Enzyme GPR 85 Import Export (Enzyme_GPR_85_Import_Export_rev)
   => Enzyme_GPR_85
   Genes: unknown gene

170. Enzyme_GPR_85_Import_Export
   Enzyme_GPR_85 =>
   Genes: unknown gene

171. Enzyme GPR 86 Import Export (Enzyme_GPR_86_Import_Export_rev)
   => Enzyme_GPR_86
   Genes: unknown gene

172. Enzyme_GPR_86_Import_Export
   Enzyme_GPR_86 =>
   Genes: unknown gene

173. Enzyme GPR 87 Import Export (Enzyme_GPR_87_Import_Export_rev)
   => Enzyme_GPR_87
   Genes: unknown gene

174. Enzyme_GPR_87_Import_Export
   Enzyme_GPR_87 =>
   Genes: unknown gene

175. Enzyme GPR 88 Import Export (Enzyme_GPR_88_Import_Export_rev)
   => Enzyme_GPR_88
   Genes: unknown gene

176. Enzyme_GPR_88_Import_Export
   Enzyme_GPR_88 =>
   Genes: unknown gene

177. Enzyme GPR 89 Import Export (Enzyme_GPR_89_Import_Export_rev)
   => Enzyme_GPR_89
   Genes: unknown gene

178. Enzyme_GPR_89_Import_Export
   Enzyme_GPR_89 =>
   Genes: unknown gene

179. Enzyme GPR 90 Import Export (Enzyme_GPR_90_Import_Export_rev)
   => Enzyme_GPR_90
   Genes: unknown gene

180. Enzyme_GPR_90_Import_Export
   Enzyme_GPR_90 =>
   Genes: unknown gene

181. Enzyme GPR 91 Import Export (Enzyme_GPR_91_Import_Export_rev)
   => Enzyme_GPR_91
   Genes: unknown gene

182. Enzyme_GPR_91_Import_Export
   Enzyme_GPR_91 =>
   Genes: unknown gene

183. Enzyme GPR 92 Import Export (Enzyme_GPR_92_Import_Export_rev)
   => Enzyme_GPR_92
   Genes: unknown gene

184. Enzyme_GPR_92_Import_Export
   Enzyme_GPR_92 =>
   Genes: unknown gene

185. Enzyme GPR 93 Import Export (Enzyme_GPR_93_Import_Export_rev)
   => Enzyme_GPR_93
   Genes: unknown gene

186. Enzyme_GPR_93_Import_Export
   Enzyme_GPR_93 =>
   Genes: unknown gene

187. Enzyme GPR 94 Import Export (Enzyme_GPR_94_Import_Export_rev)
   => Enzyme_GPR_94
   Genes: unknown gene

188. Enzyme_GPR_94_Import_Export
   Enzyme_GPR_94 =>
   Genes: unknown gene

189. Enzyme GPR 95 Import Export (Enzyme_GPR_95_Import_Export_rev)
   => Enzyme_GPR_95
   Genes: unknown gene

190. Enzyme_GPR_95_Import_Export
   Enzyme_GPR_95 =>
   Genes: unknown gene

191. Enzyme GPR 96 Import Export (Enzyme_GPR_96_Import_Export_rev)
   => Enzyme_GPR_96
   Genes: unknown gene

192. Enzyme_GPR_96_Import_Export
   Enzyme_GPR_96 =>
   Genes: unknown gene

193. Enzyme GPR 97 Import Export (Enzyme_GPR_97_Import_Export_rev)
   => Enzyme_GPR_97
   Genes: unknown gene

194. Enzyme_GPR_97_Import_Export
   Enzyme_GPR_97 =>
   Genes: unknown gene

195. Enzyme GPR 98 Import Export (Enzyme_GPR_98_Import_Export_rev)
   => Enzyme_GPR_98
   Genes: unknown gene

196. Enzyme_GPR_98_Import_Export
   Enzyme_GPR_98 =>
   Genes: unknown gene

197. Enzyme GPR 99 Import Export (Enzyme_GPR_99_Import_Export_rev)
   => Enzyme_GPR_99
   Genes: unknown gene

198. Enzyme_GPR_99_Import_Export
   Enzyme_GPR_99 =>
   Genes: unknown gene

199. Enzyme GPR 100 Import Export (Enzyme_GPR_100_Import_Export_rev)
   => Enzyme_GPR_100
   Genes: unknown gene

200. Enzyme_GPR_100_Import_Export
   Enzyme_GPR_100 =>
   Genes: unknown gene

201. Enzyme GPR 101 Import Export (Enzyme_GPR_101_Import_Export_rev)
   => Enzyme_GPR_101
   Genes: unknown gene

202. Enzyme_GPR_101_Import_Export
   Enzyme_GPR_101 =>
   Genes: unknown gene

203. Enzyme GPR 102 Import Export (Enzyme_GPR_102_Import_Export_rev)
   => Enzyme_GPR_102
   Genes: unknown gene

204. Enzyme_GPR_102_Import_Export
   Enzyme_GPR_102 =>
   Genes: unknown gene

205. Enzyme GPR 103 Import Export (Enzyme_GPR_103_Import_Export_rev)
   => Enzyme_GPR_103
   Genes: unknown gene

206. Enzyme_GPR_103_Import_Export
   Enzyme_GPR_103 =>
   Genes: unknown gene

207. Enzyme GPR 104 Import Export (Enzyme_GPR_104_Import_Export_rev)
   => Enzyme_GPR_104
   Genes: unknown gene

208. Enzyme_GPR_104_Import_Export
   Enzyme_GPR_104 =>
   Genes: unknown gene

209. Enzyme GPR 105 Import Export (Enzyme_GPR_105_Import_Export_rev)
   => Enzyme_GPR_105
   Genes: unknown gene

210. Enzyme_GPR_105_Import_Export
   Enzyme_GPR_105 =>
   Genes: unknown gene

211. Enzyme GPR 106 Import Export (Enzyme_GPR_106_Import_Export_rev)
   => Enzyme_GPR_106
   Genes: unknown gene

212. Enzyme_GPR_106_Import_Export
   Enzyme_GPR_106 =>
   Genes: unknown gene

213. Enzyme GPR 107 Import Export (Enzyme_GPR_107_Import_Export_rev)
   => Enzyme_GPR_107
   Genes: unknown gene

214. Enzyme_GPR_107_Import_Export
   Enzyme_GPR_107 =>
   Genes: unknown gene

215. Enzyme GPR 108 Import Export (Enzyme_GPR_108_Import_Export_rev)
   => Enzyme_GPR_108
   Genes: unknown gene

216. Enzyme_GPR_108_Import_Export
   Enzyme_GPR_108 =>
   Genes: unknown gene

217. Enzyme GPR 109 Import Export (Enzyme_GPR_109_Import_Export_rev)
   => Enzyme_GPR_109
   Genes: unknown gene

218. Enzyme_GPR_109_Import_Export
   Enzyme_GPR_109 =>
   Genes: unknown gene

219. Enzyme GPR 110 Import Export (Enzyme_GPR_110_Import_Export_rev)
   => Enzyme_GPR_110
   Genes: unknown gene

220. Enzyme_GPR_110_Import_Export
   Enzyme_GPR_110 =>
   Genes: unknown gene

221. Enzyme GPR 111 Import Export (Enzyme_GPR_111_Import_Export_rev)
   => Enzyme_GPR_111
   Genes: unknown gene

222. Enzyme_GPR_111_Import_Export
   Enzyme_GPR_111 =>
   Genes: unknown gene

223. Enzyme GPR 112 Import Export (Enzyme_GPR_112_Import_Export_rev)
   => Enzyme_GPR_112
   Genes: unknown gene

224. Enzyme_GPR_112_Import_Export
   Enzyme_GPR_112 =>
   Genes: unknown gene

225. Enzyme GPR 113 Import Export (Enzyme_GPR_113_Import_Export_rev)
   => Enzyme_GPR_113
   Genes: unknown gene

226. Enzyme_GPR_113_Import_Export
   Enzyme_GPR_113 =>
   Genes: unknown gene

227. Enzyme GPR 114 Import Export (Enzyme_GPR_114_Import_Export_rev)
   => Enzyme_GPR_114
   Genes: unknown gene

228. Enzyme_GPR_114_Import_Export
   Enzyme_GPR_114 =>
   Genes: unknown gene

229. Enzyme GPR 115 Import Export (Enzyme_GPR_115_Import_Export_rev)
   => Enzyme_GPR_115
   Genes: unknown gene

230. Enzyme_GPR_115_Import_Export
   Enzyme_GPR_115 =>
   Genes: unknown gene

231. Enzyme GPR 116 Import Export (Enzyme_GPR_116_Import_Export_rev)
   => Enzyme_GPR_116
   Genes: unknown gene

232. Enzyme_GPR_116_Import_Export
   Enzyme_GPR_116 =>
   Genes: unknown gene

233. Enzyme GPR 117 Import Export (Enzyme_GPR_117_Import_Export_rev)
   => Enzyme_GPR_117
   Genes: unknown gene

234. Enzyme_GPR_117_Import_Export
   Enzyme_GPR_117 =>
   Genes: unknown gene

235. Enzyme GPR 118 Import Export (Enzyme_GPR_118_Import_Export_rev)
   => Enzyme_GPR_118
   Genes: unknown gene

236. Enzyme_GPR_118_Import_Export
   Enzyme_GPR_118 =>
   Genes: unknown gene

237. Enzyme GPR 119 Import Export (Enzyme_GPR_119_Import_Export_rev)
   => Enzyme_GPR_119
   Genes: unknown gene

238. Enzyme_GPR_119_Import_Export
   Enzyme_GPR_119 =>
   Genes: unknown gene

239. Enzyme GPR 120 Import Export (Enzyme_GPR_120_Import_Export_rev)
   => Enzyme_GPR_120
   Genes: unknown gene

240. Enzyme_GPR_120_Import_Export
   Enzyme_GPR_120 =>
   Genes: unknown gene

241. Enzyme GPR 121 Import Export (Enzyme_GPR_121_Import_Export_rev)
   => Enzyme_GPR_121
   Genes: unknown gene

242. Enzyme_GPR_121_Import_Export
   Enzyme_GPR_121 =>
   Genes: unknown gene

243. Enzyme GPR 122 Import Export (Enzyme_GPR_122_Import_Export_rev)
   => Enzyme_GPR_122
   Genes: unknown gene

244. Enzyme_GPR_122_Import_Export
   Enzyme_GPR_122 =>
   Genes: unknown gene

245. Enzyme GPR 123 Import Export (Enzyme_GPR_123_Import_Export_rev)
   => Enzyme_GPR_123
   Genes: unknown gene

246. Enzyme_GPR_123_Import_Export
   Enzyme_GPR_123 =>
   Genes: unknown gene

247. Enzyme GPR 124 Import Export (Enzyme_GPR_124_Import_Export_rev)
   => Enzyme_GPR_124
   Genes: unknown gene

248. Enzyme_GPR_124_Import_Export
   Enzyme_GPR_124 =>
   Genes: unknown gene

249. Enzyme GPR 125 Import Export (Enzyme_GPR_125_Import_Export_rev)
   => Enzyme_GPR_125
   Genes: unknown gene

250. Enzyme_GPR_125_Import_Export
   Enzyme_GPR_125 =>
   Genes: unknown gene

251. Enzyme GPR 126 Import Export (Enzyme_GPR_126_Import_Export_rev)
   => Enzyme_GPR_126
   Genes: unknown gene

252. Enzyme_GPR_126_Import_Export
   Enzyme_GPR_126 =>
   Genes: unknown gene

253. Enzyme GPR 127 Import Export (Enzyme_GPR_127_Import_Export_rev)
   => Enzyme_GPR_127
   Genes: unknown gene

254. Enzyme_GPR_127_Import_Export
   Enzyme_GPR_127 =>
   Genes: unknown gene

255. Enzyme GPR 128 Import Export (Enzyme_GPR_128_Import_Export_rev)
   => Enzyme_GPR_128
   Genes: unknown gene

256. Enzyme_GPR_128_Import_Export
   Enzyme_GPR_128 =>
   Genes: unknown gene

257. Enzyme GPR 129 Import Export (Enzyme_GPR_129_Import_Export_rev)
   => Enzyme_GPR_129
   Genes: unknown gene

258. Enzyme_GPR_129_Import_Export
   Enzyme_GPR_129 =>
   Genes: unknown gene

259. Enzyme GPR 130 Import Export (Enzyme_GPR_130_Import_Export_rev)
   => Enzyme_GPR_130
   Genes: unknown gene

260. Enzyme_GPR_130_Import_Export
   Enzyme_GPR_130 =>
   Genes: unknown gene

261. Enzyme GPR 131 Import Export (Enzyme_GPR_131_Import_Export_rev)
   => Enzyme_GPR_131
   Genes: unknown gene

262. Enzyme_GPR_131_Import_Export
   Enzyme_GPR_131 =>
   Genes: unknown gene

263. Enzyme GPR 132 Import Export (Enzyme_GPR_132_Import_Export_rev)
   => Enzyme_GPR_132
   Genes: unknown gene

264. Enzyme_GPR_132_Import_Export
   Enzyme_GPR_132 =>
   Genes: unknown gene

265. Enzyme GPR 133 Import Export (Enzyme_GPR_133_Import_Export_rev)
   => Enzyme_GPR_133
   Genes: unknown gene

266. Enzyme_GPR_133_Import_Export
   Enzyme_GPR_133 =>
   Genes: unknown gene

267. Enzyme GPR 134 Import Export (Enzyme_GPR_134_Import_Export_rev)
   => Enzyme_GPR_134
   Genes: unknown gene

268. Enzyme_GPR_134_Import_Export
   Enzyme_GPR_134 =>
   Genes: unknown gene

269. Enzyme GPR 135 Import Export (Enzyme_GPR_135_Import_Export_rev)
   => Enzyme_GPR_135
   Genes: unknown gene

270. Enzyme_GPR_135_Import_Export
   Enzyme_GPR_135 =>
   Genes: unknown gene

271. Enzyme GPR 136 Import Export (Enzyme_GPR_136_Import_Export_rev)
   => Enzyme_GPR_136
   Genes: unknown gene

272. Enzyme_GPR_136_Import_Export
   Enzyme_GPR_136 =>
   Genes: unknown gene

273. Enzyme GPR 137 Import Export (Enzyme_GPR_137_Import_Export_rev)
   => Enzyme_GPR_137
   Genes: unknown gene

274. Enzyme_GPR_137_Import_Export
   Enzyme_GPR_137 =>
   Genes: unknown gene

275. Enzyme GPR 138 Import Export (Enzyme_GPR_138_Import_Export_rev)
   => Enzyme_GPR_138
   Genes: unknown gene

276. Enzyme_GPR_138_Import_Export
   Enzyme_GPR_138 =>
   Genes: unknown gene

277. Enzyme GPR 139 Import Export (Enzyme_GPR_139_Import_Export_rev)
   => Enzyme_GPR_139
   Genes: unknown gene

278. Enzyme_GPR_139_Import_Export
   Enzyme_GPR_139 =>
   Genes: unknown gene

279. Enzyme GPR 140 Import Export (Enzyme_GPR_140_Import_Export_rev)
   => Enzyme_GPR_140
   Genes: unknown gene

280. Enzyme_GPR_140_Import_Export
   Enzyme_GPR_140 =>
   Genes: unknown gene

281. Enzyme GPR 141 Import Export (Enzyme_GPR_141_Import_Export_rev)
   => Enzyme_GPR_141
   Genes: unknown gene

282. Enzyme_GPR_141_Import_Export
   Enzyme_GPR_141 =>
   Genes: unknown gene

283. Enzyme GPR 142 Import Export (Enzyme_GPR_142_Import_Export_rev)
   => Enzyme_GPR_142
   Genes: unknown gene

284. Enzyme_GPR_142_Import_Export
   Enzyme_GPR_142 =>
   Genes: unknown gene

285. Enzyme GPR 143 Import Export (Enzyme_GPR_143_Import_Export_rev)
   => Enzyme_GPR_143
   Genes: unknown gene

286. Enzyme_GPR_143_Import_Export
   Enzyme_GPR_143 =>
   Genes: unknown gene

287. Enzyme GPR 144 Import Export (Enzyme_GPR_144_Import_Export_rev)
   => Enzyme_GPR_144
   Genes: unknown gene

288. Enzyme_GPR_144_Import_Export
   Enzyme_GPR_144 =>
   Genes: unknown gene

289. Enzyme GPR 145 Import Export (Enzyme_GPR_145_Import_Export_rev)
   => Enzyme_GPR_145
   Genes: unknown gene

290. Enzyme_GPR_145_Import_Export
   Enzyme_GPR_145 =>
   Genes: unknown gene

291. Enzyme GPR 146 Import Export (Enzyme_GPR_146_Import_Export_rev)
   => Enzyme_GPR_146
   Genes: unknown gene

292. Enzyme_GPR_146_Import_Export
   Enzyme_GPR_146 =>
   Genes: unknown gene

293. Enzyme GPR 147 Import Export (Enzyme_GPR_147_Import_Export_rev)
   => Enzyme_GPR_147
   Genes: unknown gene

294. Enzyme_GPR_147_Import_Export
   Enzyme_GPR_147 =>
   Genes: unknown gene

295. Enzyme GPR 148 Import Export (Enzyme_GPR_148_Import_Export_rev)
   => Enzyme_GPR_148
   Genes: unknown gene

296. Enzyme_GPR_148_Import_Export
   Enzyme_GPR_148 =>
   Genes: unknown gene

297. Enzyme GPR 149 Import Export (Enzyme_GPR_149_Import_Export_rev)
   => Enzyme_GPR_149
   Genes: unknown gene

298. Enzyme_GPR_149_Import_Export
   Enzyme_GPR_149 =>
   Genes: unknown gene

299. Enzyme GPR 150 Import Export (Enzyme_GPR_150_Import_Export_rev)
   => Enzyme_GPR_150
   Genes: unknown gene

300. Enzyme_GPR_150_Import_Export
   Enzyme_GPR_150 =>
   Genes: unknown gene

301. Enzyme GPR 151 Import Export (Enzyme_GPR_151_Import_Export_rev)
   => Enzyme_GPR_151
   Genes: unknown gene

302. Enzyme_GPR_151_Import_Export
   Enzyme_GPR_151 =>
   Genes: unknown gene

303. Enzyme GPR 152 Import Export (Enzyme_GPR_152_Import_Export_rev)
   => Enzyme_GPR_152
   Genes: unknown gene

304. Enzyme_GPR_152_Import_Export
   Enzyme_GPR_152 =>
   Genes: unknown gene

305. Enzyme GPR 153 Import Export (Enzyme_GPR_153_Import_Export_rev)
   => Enzyme_GPR_153
   Genes: unknown gene

306. Enzyme_GPR_153_Import_Export
   Enzyme_GPR_153 =>
   Genes: unknown gene

307. Enzyme GPR 154 Import Export (Enzyme_GPR_154_Import_Export_rev)
   => Enzyme_GPR_154
   Genes: unknown gene

308. Enzyme_GPR_154_Import_Export
   Enzyme_GPR_154 =>
   Genes: unknown gene

309. Enzyme GPR 155 Import Export (Enzyme_GPR_155_Import_Export_rev)
   => Enzyme_GPR_155
   Genes: unknown gene

310. Enzyme_GPR_155_Import_Export
   Enzyme_GPR_155 =>
   Genes: unknown gene

311. Enzyme GPR 156 Import Export (Enzyme_GPR_156_Import_Export_rev)
   => Enzyme_GPR_156
   Genes: unknown gene

312. Enzyme_GPR_156_Import_Export
   Enzyme_GPR_156 =>
   Genes: unknown gene

313. Enzyme GPR 157 Import Export (Enzyme_GPR_157_Import_Export_rev)
   => Enzyme_GPR_157
   Genes: unknown gene

314. Enzyme_GPR_157_Import_Export
   Enzyme_GPR_157 =>
   Genes: unknown gene

315. Enzyme GPR 158 Import Export (Enzyme_GPR_158_Import_Export_rev)
   => Enzyme_GPR_158
   Genes: unknown gene

316. Enzyme_GPR_158_Import_Export
   Enzyme_GPR_158 =>
   Genes: unknown gene

317. Enzyme GPR 159 Import Export (Enzyme_GPR_159_Import_Export_rev)
   => Enzyme_GPR_159
   Genes: unknown gene

318. Enzyme_GPR_159_Import_Export
   Enzyme_GPR_159 =>
   Genes: unknown gene

319. Enzyme GPR 160 Import Export (Enzyme_GPR_160_Import_Export_rev)
   => Enzyme_GPR_160
   Genes: unknown gene

320. Enzyme_GPR_160_Import_Export
   Enzyme_GPR_160 =>
   Genes: unknown gene

321. Enzyme GPR 161 Import Export (Enzyme_GPR_161_Import_Export_rev)
   => Enzyme_GPR_161
   Genes: unknown gene

322. Enzyme_GPR_161_Import_Export
   Enzyme_GPR_161 =>
   Genes: unknown gene

323. Enzyme GPR 162 Import Export (Enzyme_GPR_162_Import_Export_rev)
   => Enzyme_GPR_162
   Genes: unknown gene